One subsystem of MegaModel for ASV00002 from 166 GCFs (ModelSEED/ProjectNotebooks), a genome-scale metabolic model of an organism or community that the file does not name: 15 reactions and 3 genes.
The model file names no subsystems; reactions are grouped by the subsystem or pathway that their identifiers have in BiGG, VMH, KEGG or MetaCyc, so a group may be only a fragment of its pathway.

1. Hydrolysis of L-alanyl-L-aspartate, EC 3.4.11.23
   L-alanyl-L-aspartate + H2O ⇌ L-alanine + L-aspartate  (cytosol)
   Genes: EFSG_RS16125 or EFSG_RS15880 or EFSG_RS15305
   MetaNetX MNXR63966

2. Hydrolysis of L-alanyl-L-glutamine, EC 3.4.11.23
   L-alanyl-L-glutamine + H2O ⇌ L-glutamine + L-alanine  (cytosol)
   Genes: EFSG_RS16125 or EFSG_RS15880 or EFSG_RS15305
   MetaNetX MNXR63967

3. Hydrolysis of L-alanyl-L-glutamate, EC 3.4.11.23
   L-alanyl-L-glutamate + H2O ⇌ L-alanine + L-glutamate  (cytosol)
   Genes: EFSG_RS16125 or EFSG_RS15880 or EFSG_RS15305
   MetaNetX MNXR46338

4. Hydrolysis of L-alanylglycine, EC 3.4.11.23
   L-alanylglycine + H2O ⇌ Glycine + L-alanine  (cytosol)
   Genes: EFSG_RS16125 or EFSG_RS15880 or EFSG_RS15305
   MetaNetX MNXR63968

5. Hydrolysis of L-alanyl-L-histidine, EC 3.4.11.23
   L-alanyl-L-histidine + H2O ⇌ L-histidine + L-alanine  (cytosol)
   Genes: EFSG_RS16125 or EFSG_RS15880 or EFSG_RS15305
   MetaNetX MNXR63969

6. Hydrolysis of L-alanyl-L-leucine, EC 3.4.11.23
   L-alanyl-L-leucine + H2O ⇌ L-leucine + L-alanine  (cytosol)
   Genes: EFSG_RS16125 or EFSG_RS15880 or EFSG_RS15305
   MetaNetX MNXR14387

7. Hydrolysis of L-alanyl-L-threonine, EC 3.4.11.23
   L-alanyl-L-threonine + H2O ⇌ L-threonine + L-alanine  (cytosol)
   Genes: EFSG_RS16125 or EFSG_RS15880 or EFSG_RS15305
   MetaNetX MNXR80879

8. Hydrolysis of L-methionyl-L-alanine, EC 3.4.11.23
   L-methionyl-L-alanine + H2O ⇌ L-alanine + L-methionine  (cytosol)
   Genes: EFSG_RS16125 or EFSG_RS15880 or EFSG_RS15305
   MetaNetX MNXR80876

9. Hydrolysis of Glycyl-L-methionine, EC 3.4.11.23
   Glycyl-L-methionine + H2O ⇌ Glycine + L-methionine  (cytosol)
   Genes: EFSG_RS16125 or EFSG_RS15880 or EFSG_RS15305
   MetaNetX MNXR63965

10. Hydrolysis of Glycyl-L-asparagine, EC 3.4.11.23
   Glycyl-L-asparagine + H2O ⇌ L-asparagine + Glycine  (cytosol)
   Genes: EFSG_RS16125 or EFSG_RS15880 or EFSG_RS15305
   MetaNetX MNXR63971

11. Hydrolysis of Glycyl-L-aspartate, EC 3.4.11.23
   Glycyl-L-aspartate + H2O ⇌ L-aspartate + Glycine  (cytosol)
   Genes: EFSG_RS16125 or EFSG_RS15880 or EFSG_RS15305
   MetaNetX MNXR63975

12. Hydrolysis of Glycyl-L-glutamine, EC 3.4.11.23
   Glycyl-L-glutamine + H2O ⇌ L-glutamine + Glycine  (cytosol)
   Genes: EFSG_RS16125 or EFSG_RS15880 or EFSG_RS15305
   MetaNetX MNXR63972

13. Hydrolysis of Glycyl-L-glutamate, EC 3.4.11.23
   Glycyl-L-glutamate + H2O ⇌ L-glutamate + Glycine  (cytosol)
   Genes: EFSG_RS16125 or EFSG_RS15880 or EFSG_RS15305
   MetaNetX MNXR63973

14. Hydrolysis of Glycyl-L-tyrosine, EC 3.4.11.23
   Glycyl-L-tyrosine + H2O ⇌ L-tyrosine + Glycine  (cytosol)
   Genes: EFSG_RS16125 or EFSG_RS15880 or EFSG_RS15305
   MetaNetX MNXR29607

15. Gly-Cys aminopeptidase
   Gly-Cys + H2O → L-cysteine + Glycine  (cytosol)
   Genes: EFSG_RS16125 or EFSG_RS15880 or EFSG_RS15305
   MetaNetX MNXR29604

Genes: EFSG_RS16125, EFSG_RS15880, EFSG_RS15305

Subsystem: Peptide metabolism